# Metabolic pathways - Haemophilus influenzae PittGG (nontypeable) (part 5 of 5)
KEGG pathway hiq01100
Organism: Haemophilus influenzae PittGG (nontypeable) (Prokaryotes > Bacteria > other Gammaproteobacteria > Haemophilus)
Derived from the reference map by orthology, which does not show that the pathway is active here.
Only part of this genome's gene assignments is listed here.

Further reactions
  Undecaprenyl-diphospho-N-acetylmuramoyl-L-alanyl-D-glutamyl-meso-2,6-diaminopimeloyl-D-alanyl-D-alanine <=> Undecaprenyl-diphospho-N-acetylmuramoyl-(N-acetylglucosamine)-L-alanyl-D-glutamyl-meso-2,6-diaminopimeloyl-D-alanyl-D-alanine. Undecaprenyl-diphospho-N-acetylmuramoyl-L-alanyl-D-glutamyl-meso-2,6-diaminopimeloyl-D-alanyl-D-alanine + UDP-N-acetyl-alpha-D-glucosamine <=> Undecaprenyl-diphospho-N-acetylmuramoyl-(N-acetylglucosamine)-L-alanyl-D-glutamyl-meso-2,6-diaminopimeloyl-D-alanyl-D-alanine + UDP (R05032, EC 2.4.1.227). Catalysed by UDP-N-acetylglucosamine--N-acetylmuramyl-(pentapeptide) pyrophosphoryl-undecaprenol N-acetylglucosamine transferase: murG (CGSHiGG_09350).
  UDP-glucose <=> D-Glucose 1-phosphate. UDP-glucose + H2O <=> UMP + D-Glucose 1-phosphate (R00287, EC 3.6.1.9). Catalysed by nucleoside triphosphate diphosphatase: CGSHiGG_05540.
  3-Dehydro-L-gulonate <=> (4R,5S)-4,5,6-Trihydroxy-2,3-dioxohexanoate. 3-Dehydro-L-gulonate + NAD+ <=> (4R,5S)-4,5,6-Trihydroxy-2,3-dioxohexanoate + NADH + H+ (R02637, EC 1.1.1.130). Catalysed by 3-dehydro-L-gulonate 2-dehydrogenase: CGSHiGG_08775.
  3-Dehydro-L-gulonate <=> (4R,5S)-4,5,6-Trihydroxy-2,3-dioxohexanoate. 3-Dehydro-L-gulonate + NADP+ <=> (4R,5S)-4,5,6-Trihydroxy-2,3-dioxohexanoate + NADPH + H+ (R02639, EC 1.1.1.130). Catalysed by 3-dehydro-L-gulonate 2-dehydrogenase: CGSHiGG_08775.
  3-Dehydro-L-gulonate <=> 3-Dehydro-L-gulonate 6-phosphate. 3-Dehydro-L-gulonate + ATP <=> 3-Dehydro-L-gulonate 6-phosphate + ADP (R07127, EC 2.7.1.53). Catalysed by L-xylulokinase: CGSHiGG_08755.
  L-Xylulose <=> L-Xylulose 5-phosphate. ATP + L-Xylulose <=> ADP + L-Xylulose 5-phosphate (R01901, EC 2.7.1.53). Catalysed by L-xylulokinase: CGSHiGG_08755.
  3-Hydroxyanthranilate <=> Cinnavalininate. 2 3-Hydroxyanthranilate + 4 Oxygen <=> Cinnavalininate + 2 Superoxide + 2 Hydrogen peroxide + 2 H+ (R02670, EC 1.11.1.6). Catalysed by catalase: CGSHiGG_08205.
  Nicotinate D-ribonucleotide <=> Deamino-NAD+. Deamino-NAD+ + H2O <=> AMP + Nicotinate D-ribonucleotide (R03004, EC 3.6.1.22, 3.6.1.9). Catalysed by NAD+ diphosphatase: nudC (CGSHiGG_05380); nucleoside triphosphate diphosphatase: CGSHiGG_05540.
  Nicotinate D-ribonucleotide <=> Nicotinate D-ribonucleoside. Nicotinate D-ribonucleotide + H2O <=> Nicotinate D-ribonucleoside + Orthophosphate (R03346, EC 3.1.3.5). Catalysed by 5'-nucleotidase: CGSHiGG_01370; 5'/3'-nucleotidase: CGSHiGG_06805; 5'-nucleotidase / UDP-sugar diphosphatase: CGSHiGG_03645.
  Nicotinate D-ribonucleoside <=> Nicotinate. Nicotinate D-ribonucleoside + Orthophosphate <=> Nicotinate + alpha-D-Ribose 1-phosphate + H+ (R02295, EC 2.4.2.1). Catalysed by purine-nucleoside phosphorylase: CGSHiGG_05840.
  NAD+ <=> NADP+. ATP + NAD+ <=> ADP + NADP+ (R00104, EC 2.7.1.23). Catalysed by NAD+ kinase: CGSHiGG_02885.
  NAD+ <=> Nicotinamide. NAD+ + Histone N6-acetyl-L-lysine + H2O <=> Nicotinamide + Histone-L-lysine + O-Acetyl-ADP-ribose + H+ (R10633, EC 2.3.1.286). Catalysed by NAD-dependent protein deacetylase/lipoamidase: CGSHiGG_01365.
  NAD+ <=> Nicotinamide. NAD+ + Protein N6-acetyl-L-lysine + H2O <=> Nicotinamide + Protein lysine + O-Acetyl-ADP-ribose + H+ (R10634, EC 2.3.1.286). Catalysed by NAD-dependent protein deacetylase/lipoamidase: CGSHiGG_01365.
  NAD+ <=> NADP+. NADPH + NAD+ + H+ <=> NADP+ + NADH + H+ (R13176, EC 7.1.1.1). Catalysed by proton-translocating NAD(P)+ transhydrogenase subunit alpha: pntA (CGSHiGG_00465); proton-translocating NAD(P)+ transhydrogenase subunit beta: CGSHiGG_00470.
  dGDP <=> dGTP. dGTP + Pyruvate <=> dGDP + Phosphoenolpyruvate (R01858, EC 2.7.1.40). Catalysed by pyruvate kinase: CGSHiGG_00060.
  dGDP <=> dGMP. ATP + dGMP <=> ADP + dGDP (R02090, EC 2.7.4.8). Catalysed by guanylate kinase: CGSHiGG_02460.
  dCDP <=> dCMP. ATP + dCMP <=> ADP + dCDP (R01665, EC 2.7.4.25). Catalysed by CMP/dCMP kinase: cmk.
  L-Alanine <=> D-Alanine (R00401, EC 5.1.1.1). Catalysed by alanine racemase: alr (CGSHiGG_00040).
  Formate <=> CO2. Formate + NAD+ <=> H+ + CO2 + NADH (R00519, EC 1.17.1.9). Catalysed by formate dehydrogenase major subunit: CGSHiGG_02490, CGSHiGG_02495; formate dehydrogenase iron-sulfur subunit: CGSHiGG_02500.
  Indole <=> L-Tryptophan. L-Serine + Indole <=> L-Tryptophan + H2O (R00674, EC 4.2.1.20). Catalysed by tryptophan synthase alpha chain: CGSHiGG_01030; tryptophan synthase beta chain: CGSHiGG_01025.
  Pyridoxal phosphate <=> Pyridoxamine phosphate. Pyridoxamine phosphate + H2O + Oxygen <=> Pyridoxal phosphate + Ammonia + Hydrogen peroxide (R00277, EC 1.4.3.5). Catalysed by pyridoxamine 5'-phosphate oxidase: CGSHiGG_07835.
  O-Phospho-L-serine <=> L-Cysteine. O-Phospho-L-serine + Hydrogen sulfide <=> L-Cysteine + Orthophosphate (R07274, EC 2.5.1.47). Catalysed by cysteine synthase: CGSHiGG_09165.
  Thiamine <=> 5-(2-Hydroxyethyl)-4-methylthiazole + 4-Amino-5-hydroxymethyl-2-methylpyrimidine. Thiamine + H2O <=> 4-Amino-5-hydroxymethyl-2-methylpyrimidine + 5-(2-Hydroxyethyl)-4-methylthiazole + H+ (R02133, EC 3.5.99.2). Catalysed by thiaminase (transcriptional activator TenA): CGSHiGG_04595.
  4-Amino-5-aminomethyl-2-methylpyrimidine <=> 4-Amino-5-hydroxymethyl-2-methylpyrimidine. 4-Amino-5-aminomethyl-2-methylpyrimidine + H2O <=> 4-Amino-5-hydroxymethyl-2-methylpyrimidine + Ammonia (R09993, EC 3.5.99.2). Catalysed by thiaminase (transcriptional activator TenA): CGSHiGG_04595.
  Thymidine <=> dTMP. ATP + Thymidine <=> ADP + dTMP (R01567, EC 2.7.1.21). Catalysed by thymidine kinase: CGSHiGG_05895.
  dTTP <=> dTMP. dTTP + H2O <=> dTMP + Diphosphate (R11323, EC 3.6.1.9). Catalysed by nucleoside triphosphate diphosphatase: CGSHiGG_05540.
  Thymidine <=> dTMP. dTMP + H2O <=> Thymidine + Orthophosphate (R01569, EC 3.1.3.5). Catalysed by 5'-nucleotidase: CGSHiGG_01370; 5'/3'-nucleotidase: CGSHiGG_06805; 5'-nucleotidase / UDP-sugar diphosphatase: CGSHiGG_03645.
  7,8-Diaminononanoate <=> 8-Amino-7-(carboxyamino)nonanoate. 7,8-Diaminononanoate + CO2 <=> 8-Amino-7-(carboxyamino)nonanoate (R12933, EC 6.3.3.3). Catalysed by dethiobiotin synthetase: CGSHiGG_00205, CGSHiGG_01110.
  Biotin <=> Biotinyl-5'-AMP. ATP + Biotin <=> Diphosphate + Biotinyl-5'-AMP (R01074, EC 6.3.4.15). Catalysed by BirA family transcriptional regulator, biotin operon repressor / biotin---[acetyl-CoA-carboxylase] ligase: CGSHiGG_03730.
  Biotinyl-5'-AMP <=> Holo-[carboxylase]. Biotinyl-5'-AMP + Apo-[carboxylase] <=> AMP + Holo-[carboxylase] (R05145, EC 6.3.4.15). Catalysed by BirA family transcriptional regulator, biotin operon repressor / biotin---[acetyl-CoA-carboxylase] ligase: CGSHiGG_03730.
  Urea <=> HCO3-. Urea + 2 H2O <=> HCO3- + 2 Ammonia (R13420, EC 3.5.1.5). Catalysed by urease subunit alpha: CGSHiGG_05950; urease subunit gamma: aspA (CGSHiGG_05965).
  HCO3- <=> CO2. HCO3- + H+ <=> CO2 + H2O (R10092, EC 4.2.1.1). Catalysed by carbonic anhydrase: asnC (CGSHiGG_01455).
  Tetrahydrobiopterin <=> 7,8-Dihydrobiopterin. Tetrahydrobiopterin + NADP+ <=> 7,8-Dihydrobiopterin + NADPH + H+ (R11765, EC 1.5.1.3). Catalysed by dihydrofolate reductase: CGSHiGG_08055.
  N-Acetylneuraminate <=> N-Acetyl-D-mannosamine. N-Acetylneuraminate <=> N-Acetyl-D-mannosamine + Pyruvate (R01811, EC 4.1.3.3). Catalysed by N-acetylneuraminate lyase: CGSHiGG_03300.
  L-2,4-Diaminobutanoate <=> 1,3-Diaminopropane. L-2,4-Diaminobutanoate <=> 1,3-Diaminopropane + CO2 (R07650, EC 4.1.1.86). Catalysed by L-2,4-diaminobutyrate decarboxylase: CGSHiGG_08300.
  S-(Hydroxymethyl)glutathione <=> S-Formylglutathione. S-(Hydroxymethyl)glutathione + NAD+ <=> S-Formylglutathione + NADH + H+ (R06983, EC 1.1.1.284). Catalysed by S-(hydroxymethyl)glutathione dehydrogenase / alcohol dehydrogenase: CGSHiGG_03525.
  S-Formylglutathione <=> Formate. S-Formylglutathione + H2O <=> Formate + Glutathione (R00527, EC 3.1.2.12). Catalysed by S-formylglutathione hydrolase: CGSHiGG_03520.
  Molybdoenzyme molybdenum cofactor <=> Guanylyl molybdenum cofactor. Molybdoenzyme molybdenum cofactor + GTP <=> Guanylyl molybdenum cofactor + Diphosphate (R11581, EC 2.7.7.77). Catalysed by molybdenum cofactor guanylyltransferase: CGSHiGG_07725.
  5-Oxoproline <=> L-Glutamate. ATP + 5-Oxoproline + 2 H2O <=> ADP + Orthophosphate + L-Glutamate (R00251, EC 3.5.2.9). Catalysed by 5-oxoprolinase (ATP-hydrolysing) subunit A: CGSHiGG_02380; 5-oxoprolinase (ATP-hydrolysing) subunit B: CGSHiGG_02395.
  Propanoate <=> Propanoyl phosphate. ATP + Propanoate <=> ADP + Propanoyl phosphate (R01353, EC 2.7.2.1). Catalysed by acetate kinase: CGSHiGG_09740.
  D-Tagatose 6-phosphate <=> D-Tagatose 1,6-bisphosphate. D-Tagatose 6-phosphate + ATP <=> D-Tagatose 1,6-bisphosphate + ADP (R03236, EC 2.7.1.11). Catalysed by 6-phosphofructokinase 1: CGSHiGG_08485.
  D-Tagatose 6-phosphate <=> D-Tagatose 1,6-bisphosphate. CTP + D-Tagatose 6-phosphate <=> CDP + D-Tagatose 1,6-bisphosphate (R03237, EC 2.7.1.11). Catalysed by 6-phosphofructokinase 1: CGSHiGG_08485.
  D-Tagatose 6-phosphate <=> D-Tagatose 1,6-bisphosphate. UTP + D-Tagatose 6-phosphate <=> UDP + D-Tagatose 1,6-bisphosphate (R03238, EC 2.7.1.11). Catalysed by 6-phosphofructokinase 1: CGSHiGG_08485.
  D-Tagatose 6-phosphate <=> D-Tagatose 1,6-bisphosphate. ITP + D-Tagatose 6-phosphate <=> IDP + D-Tagatose 1,6-bisphosphate (R03239, EC 2.7.1.11). Catalysed by 6-phosphofructokinase 1: CGSHiGG_08485.
  myo-Inositol 4-phosphate <=> myo-Inositol. myo-Inositol 4-phosphate + H2O <=> myo-Inositol + Orthophosphate (R01186, EC 3.1.3.25). Catalysed by myo-inositol-1(or 4)-monophosphatase: CGSHiGG_08250.
  3,4-Dihydroxymandelaldehyde <=> 3,4-Dihydroxyphenylethyleneglycol. 3,4-Dihydroxyphenylethyleneglycol + NAD+ <=> 3,4-Dihydroxymandelaldehyde + NADH + H+ (R04880, EC 1.1.1.1). Catalysed by S-(hydroxymethyl)glutathione dehydrogenase / alcohol dehydrogenase: CGSHiGG_03525.
  3'-Phosphoadenylyl sulfate <=> Adenylyl sulfate. 3'-Phosphoadenylyl sulfate + H2O <=> Adenylyl sulfate + Orthophosphate (R00508, EC 3.1.3.7). Catalysed by 3'(2'), 5'-bisphosphate nucleotidase: CGSHiGG_06070.
  sn-Glycerol 3-phosphate <=> Glycerol. ATP + Glycerol <=> ADP + sn-Glycerol 3-phosphate (R00847, EC 2.7.1.30). Catalysed by glycerol kinase: glpK (CGSHiGG_06745).
  sn-Glycerol 3-phosphate <=> Glycerone phosphate. sn-Glycerol 3-phosphate + FAD <=> Glycerone phosphate + FADH2 (R00848, EC 1.1.5.3). Catalysed by glycerol-3-phosphate dehydrogenase: CGSHiGG_06725; glycerol-3-phosphate dehydrogenase subunit B: CGSHiGG_06720.
  sn-Glycerol 3-phosphate <=> 1-Acyl-sn-glycerol 3-phosphate. Acyl phosphate + sn-Glycerol 3-phosphate <=> 1-Acyl-sn-glycerol 3-phosphate + Orthophosphate (R12241, EC 2.3.1.275). Catalysed by acyl phosphate:glycerol-3-phosphate acyltransferase: CGSHiGG_04120.
  1,2-Diacyl-sn-glycerol <=> Phosphatidate. ATP + 1,2-Diacyl-sn-glycerol <=> ADP + Phosphatidate (R02240, EC 2.7.1.107). Catalysed by diacylglycerol kinase (ATP): CGSHiGG_04475.
  N-Acetyl-D-glucosamine 6-phosphate <=> D-Glucosamine 6-phosphate. N-Acetyl-D-glucosamine 6-phosphate + H2O <=> D-Glucosamine 6-phosphate + Acetate (R02059, EC 3.5.1.25). Catalysed by N-acetylglucosamine-6-phosphate deacetylase: CGSHiGG_03280.
  N-Acetyl-D-glucosamine 6-phosphate <=> N-Acetyl-D-mannosamine 6-phosphate (R02087, EC 5.1.3.9). Catalysed by N-acylglucosamine-6-phosphate 2-epimerase: CGSHiGG_03315.
  CDP-diacylglycerol <=> Phosphatidylglycerophosphate. CDP-diacylglycerol + sn-Glycerol 3-phosphate <=> CMP + Phosphatidylglycerophosphate (R01801, EC 2.7.8.5). Catalysed by CDP-diacylglycerol---glycerol-3-phosphate 3-phosphatidyltransferase: CGSHiGG_03205.
  Phosphatidylglycerophosphate <=> Phosphatidylglycerol. Phosphatidylglycerophosphate + H2O <=> Phosphatidylglycerol + Orthophosphate (R02029, EC 3.1.3.27). Catalysed by phosphatidylglycerophosphatase A: CGSHiGG_01430; phosphatidylglycerophosphatase B: CGSHiGG_03670.
  D-Glucose 6-phosphate <=> D-Fructose 6-phosphate (R00771, EC 5.3.1.9). Catalysed by glucose-6-phosphate isomerase: pgi.
  Cys-Gly <=> Glycine + L-Cysteine. Cys-Gly + H2O <=> L-Cysteine + Glycine (R00899, EC 3.4.11.1, 3.4.11.2, 3.4.11.23). Catalysed by leucyl aminopeptidase: CGSHiGG_02275; aminopeptidase N: CGSHiGG_10050; PepB aminopeptidase: CGSHiGG_07915.
  Glutathione <=> R-S-Glutathione. RX + Glutathione <=> Halide + R-S-Glutathione (R03522, EC 2.5.1.18). Catalysed by glutathione S-transferase: CGSHiGG_03130.
  R-S-Cysteinylglycine <=> S-Substituted L-cysteine. R-S-Cysteinylglycine + H2O <=> S-Substituted L-cysteine + Glycine (R04951, EC 3.4.11.1, 3.4.11.2, 3.4.11.23). Catalysed by leucyl aminopeptidase: CGSHiGG_02275; aminopeptidase N: CGSHiGG_10050; PepB aminopeptidase: CGSHiGG_07915.
  Glutathione disulfide <=> Glutathione. 2 Glutathione + NADP+ <=> Glutathione disulfide + NADPH + H+ (R00115, EC 1.8.1.7). Catalysed by glutathione reductase (NADPH): CGSHiGG_03410.
  Glutathione disulfide <=> Glutathione. 2 Glutathione + ROOH <=> Glutathione disulfide + H2O + ROH (R12578, EC 1.11.1.27). Catalysed by glutathione-dependent peroxiredoxin: CGSHiGG_06135.
  L-Fucose <=> L-Fuculose (R03163, EC 5.3.1.25, 5.3.1.3). Catalysed by L-fucose/D-arabinose isomerase: CGSHiGG_07020.
  L-Fuculose 1-phosphate <=> Glycerone phosphate. L-Fuculose 1-phosphate <=> Glycerone phosphate + (S)-Lactaldehyde (R02262, EC 4.1.2.17). Catalysed by L-fuculose-phosphate aldolase: CGSHiGG_07000.
  L-Asparagine <=> L-Aspartate. ATP + L-Aspartate + Ammonia <=> AMP + Diphosphate + L-Asparagine (R00483, EC 6.3.1.1). Catalysed by aspartate--ammonia ligase: CGSHiGG_06095.
  L-Asparagine <=> L-Aspartate. L-Asparagine + H2O <=> L-Aspartate + Ammonia (R00485, EC 3.5.1.1). Catalysed by L-asparaginase: ansB (CGSHiGG_07215).
  ITP <=> IMP. ITP + H2O <=> IMP + Diphosphate (R00720, EC 3.6.1.66). Catalysed by XTP/dITP diphosphohydrolase: CGSHiGG_04080; nucleoside triphosphate diphosphatase: CGSHiGG_05540.
  ITP <=> IDP. ATP + IDP <=> ADP + ITP (R00722, EC 2.7.4.6). Catalysed by nucleoside-diphosphate kinase: ndk.
  Ethanol <=> Acetaldehyde. Ethanol + NAD+ <=> Acetaldehyde + NADH + H+ (R00754, EC 1.1.1.1). Catalysed by S-(hydroxymethyl)glutathione dehydrogenase / alcohol dehydrogenase: CGSHiGG_03525.
  D-Ribose <=> D-Ribose 5-phosphate. ATP + D-Ribose <=> ADP + D-Ribose 5-phosphate (R01051, EC 2.7.1.15). Catalysed by ribokinase: CGSHiGG_05785.
  ADP-ribose <=> D-Ribose 5-phosphate. ADP-ribose + H2O <=> AMP + D-Ribose 5-phosphate (R01054, EC 3.6.1.13, 3.6.1.-). Catalysed by ADP-ribose diphosphatase: xseA (CGSHiGG_05165).
  Acyl-[acyl-carrier protein] <=> trans-2,3-Dehydroacyl-[acyl-carrier protein]. Acyl-[acyl-carrier protein] + NADP+ <=> trans-2,3-Dehydroacyl-[acyl-carrier protein] + NADPH + H+ (R01404, EC 1.3.1.10). Catalysed by enoyl-[acyl-carrier protein] reductase I: CGSHiGG_02410.
  D-Xylose <=> D-Xylulose (R01432, EC 5.3.1.5). Catalysed by xylose isomerase: CGSHiGG_09215.
  Deoxycytidine <=> dCMP. dCMP + H2O <=> Deoxycytidine + Orthophosphate (R01664, EC 3.1.3.5). Catalysed by 5'-nucleotidase: CGSHiGG_01370; 5'/3'-nucleotidase: CGSHiGG_06805; 5'-nucleotidase / UDP-sugar diphosphatase: CGSHiGG_03645.
  Butanoic acid <=> Butanoyl-CoA. Butanoyl-CoA + Acetate <=> Butanoic acid + Acetyl-CoA (R01179, EC 2.8.3.8). Catalysed by acetate CoA/acetoacetate CoA-transferase alpha subunit: CGSHiGG_07370; acetate CoA/acetoacetate CoA-transferase beta subunit: ftsX.
  Pyridoxal <=> Pyridoxamine. Pyridoxamine + H2O + Oxygen <=> Pyridoxal + Ammonia + Hydrogen peroxide (R01710, EC 1.4.3.5). Catalysed by pyridoxamine 5'-phosphate oxidase: CGSHiGG_07835.
  Pyridoxal <=> Pyridoxine. Pyridoxine + Oxygen <=> Pyridoxal + Hydrogen peroxide (R01711, EC 1.4.3.5). Catalysed by pyridoxamine 5'-phosphate oxidase: CGSHiGG_07835.
  (R)-S-Lactoylglutathione <=> (R)-Lactate. (R)-S-Lactoylglutathione + H2O <=> Glutathione + (R)-Lactate (R01736, EC 3.1.2.6). Catalysed by hydroxyacylglutathione hydrolase: CGSHiGG_01615, CGSHiGG_02040.
  O-Acetyl-L-homoserine <=> L-Homoserine. Acetyl-CoA + L-Homoserine <=> CoA + O-Acetyl-L-homoserine (R01776, EC 2.3.1.31). Catalysed by homoserine O-acetyltransferase/O-succinyltransferase: CGSHiGG_01685.
  Nicotinamide-beta-riboside <=> Nicotinamide. Nicotinamide-beta-riboside + Orthophosphate <=> Nicotinamide + alpha-D-Ribose 1-phosphate (R02294, EC 2.4.2.1). Catalysed by purine-nucleoside phosphorylase: CGSHiGG_05840.
  Nicotinamide-beta-riboside <=> Nicotinamide D-ribonucleotide. Nicotinamide D-ribonucleotide + H2O <=> Nicotinamide-beta-riboside + Orthophosphate (R02323, EC 3.1.3.5). Catalysed by 5'-nucleotidase: CGSHiGG_01370; 5'/3'-nucleotidase: CGSHiGG_06805; 5'-nucleotidase / UDP-sugar diphosphatase: CGSHiGG_03645.
  Nicotinamide D-ribonucleotide <=> NAD+. NAD+ + H2O <=> AMP + Nicotinamide D-ribonucleotide (R00103, EC 3.6.1.22, 3.6.1.9). Catalysed by NAD+ diphosphatase: nudC; nucleoside triphosphate diphosphatase: CGSHiGG_05540.
  Nicotinamide D-ribonucleotide <=> NAD+. ATP + Nicotinamide D-ribonucleotide <=> Diphosphate + NAD+ (R00137, EC 2.7.7.1). Catalysed by HTH-type transcriptional regulator, transcriptional repressor of NAD biosynthesis genes: CGSHiGG_07310.
  Nicotinamide-beta-riboside <=> Nicotinamide D-ribonucleotide. ATP + Nicotinamide-beta-riboside <=> ADP + Nicotinamide D-ribonucleotide (R02324, EC 2.7.1.22). Catalysed by HTH-type transcriptional regulator, transcriptional repressor of NAD biosynthesis genes: CGSHiGG_07310.
  Deoxycytidine <=> Deoxyuridine. Deoxycytidine + H2O <=> Deoxyuridine + Ammonia (R02485, EC 3.5.4.5). Catalysed by cytidine deaminase: CGSHiGG_00395.
  Deoxyuridine <=> dUMP. ATP + Deoxyuridine <=> ADP + dUMP (R02099, EC 2.7.1.21). Catalysed by thymidine kinase: CGSHiGG_05895.
  Deoxyuridine <=> dUMP. dUMP + H2O <=> Deoxyuridine + Orthophosphate (R02102, EC 3.1.3.5). Catalysed by 5'-nucleotidase: CGSHiGG_01370; 5'/3'-nucleotidase: CGSHiGG_06805; 5'-nucleotidase / UDP-sugar diphosphatase: CGSHiGG_03645.
  Deoxyuridine <=> Uracil. Deoxyuridine + Orthophosphate <=> Uracil + 2-Deoxy-D-ribose 1-phosphate (R02484, EC 2.4.2.3, 2.4.2.1). Catalysed by uridine phosphorylase: CGSHiGG_04195; purine-nucleoside phosphorylase: CGSHiGG_05840.
  (R)-S-Lactoylglutathione <=> Methylglyoxal. (R)-S-Lactoylglutathione <=> Glutathione + Methylglyoxal (R02530, EC 4.4.1.5). Catalysed by lactoylglutathione lyase: CGSHiGG_04415.
  beta-D-Fructose 6-phosphate <=> alpha-D-Glucose 6-phosphate. alpha-D-Glucose 6-phosphate <=> beta-D-Fructose 6-phosphate (R02740, EC 5.3.1.9). Catalysed by glucose-6-phosphate isomerase: pgi.
  2-Deoxy-D-ribose 5-phosphate <=> Deoxyribose. 2-Deoxy-D-ribose 5-phosphate + ADP <=> Deoxyribose + ATP (R02750, EC 2.7.1.15). Catalysed by ribokinase: CGSHiGG_05785.
  3-Oxoacyl-[acyl-carrier protein] <=> (3R)-3-Hydroxyacyl-[acyl-carrier protein]. (3R)-3-Hydroxyacyl-[acyl-carrier protein] + NADP+ <=> 3-Oxoacyl-[acyl-carrier protein] + NADPH + H+ (R02767, EC 1.1.1.100). Catalysed by 3-oxoacyl-[acyl-carrier protein] reductase: CGSHiGG_03370.
  (3R)-3-Hydroxyacyl-[acyl-carrier protein] <=> trans-2,3-Dehydroacyl-[acyl-carrier protein]. (3R)-3-Hydroxyacyl-[acyl-carrier protein] <=> trans-2,3-Dehydroacyl-[acyl-carrier protein] + H2O (R10208, EC 4.2.1.59). Catalysed by 3-hydroxyacyl-[acyl-carrier protein] dehydratase / trans-2-decenoyl-[acyl-carrier protein] isomerase: CGSHiGG_01265; 3-hydroxyacyl-[acyl-carrier-protein] dehydratase: CGSHiGG_08945.
  UDP-N-acetylmuramoyl-L-alanine <=> UDP-N-acetylmuramoyl-L-alanyl-D-glutamate. ATP + UDP-N-acetylmuramoyl-L-alanine + D-Glutamate <=> ADP + Orthophosphate + UDP-N-acetylmuramoyl-L-alanyl-D-glutamate (R02783, EC 6.3.2.9). Catalysed by UDP-N-acetylmuramoylalanine--D-glutamate ligase: CGSHiGG_09340.
  UDP-N-acetylmuramoyl-L-alanyl-gamma-D-glutamyl-L-lysine <=> UDPMurNAc(oyl-L-Ala-D-gamma-Glu-L-Lys-D-Ala-D-Ala). ATP + UDP-N-acetylmuramoyl-L-alanyl-gamma-D-glutamyl-L-lysine + D-Alanyl-D-alanine <=> ADP + Orthophosphate + UDPMurNAc(oyl-L-Ala-D-gamma-Glu-L-Lys-D-Ala-D-Ala) (R04573, EC 6.3.2.10). Catalysed by UDP-N-acetylmuramoyl-tripeptide--D-alanyl-D-alanine ligase: murE.
  UDPMurNAc(oyl-L-Ala-D-gamma-Glu-L-Lys-D-Ala-D-Ala) <=> MurAc(oyl-L-Ala-D-gamma-Glu-L-Lys-D-Ala-D-Ala)-diphospho-undecaprenol. UDPMurNAc(oyl-L-Ala-D-gamma-Glu-L-Lys-D-Ala-D-Ala) + di-trans,poly-cis-Undecaprenyl phosphate <=> UMP + MurAc(oyl-L-Ala-D-gamma-Glu-L-Lys-D-Ala-D-Ala)-diphospho-undecaprenol (R05629, EC 2.7.8.13). Catalysed by phospho-N-acetylmuramoyl-pentapeptide-transferase: mraY.
  MurAc(oyl-L-Ala-D-gamma-Glu-L-Lys-D-Ala-D-Ala)-diphospho-undecaprenol <=> Undecaprenyl-diphospho-N-acetylmuramoyl-(N-acetylglucosamine)-L-alanyl-gamma-D-glutamyl-L-lysyl-D-alanyl-D-alanine. MurAc(oyl-L-Ala-D-gamma-Glu-L-Lys-D-Ala-D-Ala)-diphospho-undecaprenol + UDP-N-acetyl-alpha-D-glucosamine <=> Undecaprenyl-diphospho-N-acetylmuramoyl-(N-acetylglucosamine)-L-alanyl-gamma-D-glutamyl-L-lysyl-D-alanyl-D-alanine + UDP (R05662, EC 2.4.1.227). Catalysed by UDP-N-acetylglucosamine--N-acetylmuramyl-(pentapeptide) pyrophosphoryl-undecaprenol N-acetylglucosamine transferase: murG.
  XTP <=> Xanthosine 5'-phosphate. XTP + H2O <=> Xanthosine 5'-phosphate + Diphosphate (R02720, EC 3.6.1.66). Catalysed by XTP/dITP diphosphohydrolase: CGSHiGG_04080.
  Pantetheine <=> Pantetheine 4'-phosphate. ATP + Pantetheine <=> ADP + Pantetheine 4'-phosphate (R02971, EC 2.7.1.33). Catalysed by type I pantothenate kinase: CGSHiGG_06185.
  UDP-N-acetylmuramoyl-L-alanine <=> UDP-N-acetylmuramate. ATP + UDP-N-acetylmuramate + L-Alanine <=> ADP + Orthophosphate + UDP-N-acetylmuramoyl-L-alanine (R03193, EC 6.3.2.8). Catalysed by UDP-N-acetylmuramate--alanine ligase: murC (CGSHiGG_09355).
  3'-AMP <=> Adenosine. 3'-AMP + H2O <=> Adenosine + Orthophosphate (R01562, EC 3.1.3.6). Catalysed by 5'/3'-nucleotidase: CGSHiGG_06805.
  3'-UMP <=> Uridine. 3'-UMP + H2O <=> Uridine + Orthophosphate (R01877, EC 3.1.3.6). Catalysed by 5'/3'-nucleotidase: CGSHiGG_06805.
  Carbamate <=> Carbamoyl phosphate. ATP + Carbamate <=> ADP + Carbamoyl phosphate (R01395, EC 2.7.2.2). Catalysed by carbamate kinase: CGSHiGG_06295.
  Hydrogen selenide <=> Selenophosphoric acid. ATP + Hydrogen selenide + H2O <=> AMP + Selenophosphoric acid + Orthophosphate (R03595, EC 2.7.9.3). Catalysed by selenide, water dikinase: CGSHiGG_03615.
  Glutaminyl-tRNA <=> L-Glutamine. ATP + L-Glutamine + tRNA(Gln) <=> AMP + Diphosphate + Glutaminyl-tRNA (R03652, EC 6.1.1.18). Catalysed by glutaminyl-tRNA synthetase: CGSHiGG_00420.
  Phylloquinone <=> Phylloquinol. Phylloquinone + NADH + H+ <=> Phylloquinol + NAD+ (R03816, EC 1.6.5.2). Catalysed by NAD(P)H dehydrogenase (quinone): CGSHiGG_00235.
  3'-CMP <=> Cytidine. 3'-CMP + H2O <=> Cytidine + Orthophosphate (R02370, EC 3.1.3.6). Catalysed by 5'/3'-nucleotidase: CGSHiGG_06805.
  L-Selenocystathionine <=> Selenohomocysteine. L-Selenocystathionine + H2O <=> Selenohomocysteine + Ammonia + Pyruvate (R04941, EC 4.4.1.13). Catalysed by cysteine-S-conjugate beta-lyase: CGSHiGG_03195; cysteine-S-conjugate beta-lyase: CGSHiGG_09195.
  Selenohomocysteine <=> L-Selenomethionine. Selenohomocysteine + 5-Methyltetrahydropteroyltri-L-glutamate <=> L-Selenomethionine + Tetrahydropteroyltri-L-glutamate (R09365, EC 2.1.1.14). Catalysed by 5-methyltetrahydropteroyltriglutamate--homocysteine methyltransferase: CGSHiGG_02260.
  L-Selenomethionine <=> Selenomethionyl-tRNA(Met). ATP + L-Selenomethionine + tRNA(Met) <=> AMP + Diphosphate + Selenomethionyl-tRNA(Met) (R04773, EC 6.1.1.10). Catalysed by methionyl-tRNA synthetase: metG (CGSHiGG_01600).
  Guanosine 3'-phosphate <=> Guanosine. Guanosine 3'-phosphate + H2O <=> Guanosine + Orthophosphate (R02148, EC 3.1.3.6). Catalysed by 5'/3'-nucleotidase: CGSHiGG_06805.
  trans-3-Chloroallyl aldehyde <=> trans-3-Chloro-2-propene-1-ol. trans-3-Chloro-2-propene-1-ol + NAD+ <=> trans-3-Chloroallyl aldehyde + NADH + H+ (R05233, EC 1.1.1.1). Catalysed by S-(hydroxymethyl)glutathione dehydrogenase / alcohol dehydrogenase: CGSHiGG_03525.
  cis-3-Chloroallyl aldehyde <=> cis-3-Chloro-2-propene-1-ol. cis-3-Chloro-2-propene-1-ol + NAD+ <=> cis-3-Chloroallyl aldehyde + NADH + H+ (R05234, EC 1.1.1.1). Catalysed by S-(hydroxymethyl)glutathione dehydrogenase / alcohol dehydrogenase: CGSHiGG_03525.
  L-Allothreonine <=> L-2-Amino-3-oxobutanoic acid. L-Allothreonine + NADP+ <=> L-2-Amino-3-oxobutanoic acid + NADPH + H+ (R10851, EC 1.1.1.381). Catalysed by 3-hydroxy acid dehydrogenase / malonic semialdehyde reductase: CGSHiGG_01020.
  (S)-2-Aminobutanoate <=> 2-Oxobutanoate. (S)-2-Aminobutanoate + 2-Oxoglutarate <=> 2-Oxobutanoate + L-Glutamate (R10991, EC 2.6.1.42). Catalysed by branched-chain amino acid aminotransferase: CGSHiGG_09675.
  H. pylori KDO2-lipid IVA <=> Stearoyl-KDO2-lipid IVA. Octadecanoyl-[acyl-carrier protein] + H. pylori KDO2-lipid IVA <=> Stearoyl-KDO2-lipid IVA + Acyl-carrier protein (R12193, EC 2.3.1.-). Catalysed by Kdo2-lipid IVA lauroyltransferase/acyltransferase: CGSHiGG_00325.
  Acyl-[acyl-carrier protein] + Malonyl-[acyl-carrier protein] <=> 3-Oxoacyl-[acyl-carrier protein] + CO2 + Acyl-carrier protein (R02768, EC 2.3.1.41). Catalysed by 3-oxoacyl-[acyl-carrier-protein] synthase I: CGSHiGG_00290.

Other genes on the map
  CGSHiGG_05680: F0F1 ATP synthase subunit A [K02108]
  CGSHiGG_05675: F0F1 ATP synthase subunit C [K02110]
  CGSHiGG_05660: F0F1 ATP synthase subunit alpha [K02111; EC 7.1.2.2, 7.2.2.1]
  CGSHiGG_05650: F0F1 ATP synthase subunit beta [K02112; EC 7.1.2.2, 7.2.2.1]
  atpC (CGSHiGG_05645): F-type H+-transporting ATPase subunit epsilon [K02114]
  CGSHiGG_07005: L-fuculose phosphate aldolase [K02431; EC 5.1.3.29]
  CGSHiGG_09175: ADP-heptose-LPS heptosyltransferase II [K02843; EC 2.4.99.24]
  mraW (CGSHiGG_09320): S-adenosyl-methyltransferase MraW [K03587; EC 3.4.16.4]
  mtgA (CGSHiGG_07660): monofunctional biosynthetic peptidoglycan transglycosylase [K03814; EC 2.4.99.28]
  CGSHiGG_05420: penicillin-binding protein 1A [K05366; EC 2.4.99.28, 3.4.16.4]
  CGSHiGG_02655: hypothetical protein [K05515; EC 3.4.16.4]

Modules complete in this genome
  Serine biosynthesis, glycerate-3P => serine (M00020)
  Cysteine biosynthesis, serine => cysteine (M00021)
  Shikimate pathway, phosphoenolpyruvate + erythrose-4P => chorismate (M00022)
  Tryptophan biosynthesis, chorismate => tryptophan (M00023)
  De novo purine biosynthesis, PRPP + glutamine => IMP (M00048)
  Adenine ribonucleotide biosynthesis, IMP => ADP,ATP (M00049)
  Guanine ribonucleotide biosynthesis, IMP => GDP,GTP (M00050)
  Pyrimidine ribonucleotide biosynthesis, UMP => UDP/UTP,CDP/CTP (M00052)
  beta-Oxidation, acyl-CoA synthesis (M00086)
  CMP-KDO biosynthesis, ribulose-5P => CMP-KDO (M00063)
  ADP-LDmanHep biosynthesis, sedoheptulose-7P => ADP-LDmanHep (M00064)
  Glycolysis, core module involving three-carbon compounds (M00002)
  Pentose phosphate pathway (Pentose phosphate cycle) (M00004)
  PRPP biosynthesis, ribose-5P => PRPP (M00005)
  Pentose phosphate pathway, oxidative phase, glucose-6P => ribulose-5P (M00006)
  Pentose phosphate pathway, non-oxidative phase, fructose-6P => ribose-5P (M00007)
  Proline biosynthesis, glutamate => proline (M00015)
  Coenzyme A biosynthesis, pantothenate => CoA (M00120)
  Biotin biosynthesis, pimeloyl-ACP/CoA => biotin (M00123)
  Galactose degradation, Leloir pathway, galactose => alpha-D-glucose-1P (M00632)
  UDP-Gal biosynthesis, Gal => UDP-Gal (M00554)
  Pimeloyl-ACP biosynthesis, BioC-BioH pathway, malonyl-ACP => pimeloyl-ACP (M00572)
  F-type ATPase, prokaryotes and chloroplasts (M00157)
  Phosphate acetyltransferase-acetate kinase pathway, acetyl-CoA => acetate (M00579)
  Fatty acid biosynthesis, elongation (M00083)
  CAM (Crassulacean acid metabolism), dark (M00168)
  Pyruvate oxidation, pyruvate => acetyl-CoA (M00307)
  Arginine biosynthesis, ornithine => arginine (M00844)
  Glycogen biosynthesis, glucose-1P => glycogen/starch (M00854)
  Lipoic acid biosynthesis, plants and bacteria, octanoyl-ACP => dihydrolipoyl-E2/H (M00881)
  Molybdenum cofactor biosynthesis, GTP => molybdenum cofactor (M00880)
  Pyridoxal phosphate biosynthesis, R5P + glyceraldehyde-3P + glutamine => pyridoxal-P (M00916)
